Pathway: Fatty acid metabolism - Alkalitalea saponilacus
KEGG pathway asx01212
Organism: Alkalitalea saponilacus (Prokaryotes > Bacteria > Bacteroidota > Alkalitalea)
The steps and any description are KEGG's general ones. This genome's genes are matched to them by orthology.
Only part of this genome's gene assignments is listed here.
Class: Pathway map

[Fatty acid biosynthesis, elongation (module M00083, complete in this genome)]
1. Acetyl-[acyl-carrier protein] + Malonyl-[acyl-carrier protein] => Acetoacetyl-[acp]. Acetyl-[acyl-carrier protein] + Malonyl-[acyl-carrier protein] <=> Acetoacetyl-[acp] + CO2 + Acyl-carrier protein (R04355, EC 2.3.1.179). Catalysed by 3-oxoacyl-[acyl-carrier-protein] synthase II: fabF (CDL62_10965).
2. Acetoacetyl-[acp] => (3R)-3-Hydroxybutanoyl-[acyl-carrier protein]. (3R)-3-Hydroxybutanoyl-[acyl-carrier protein] + NADP+ <=> Acetoacetyl-[acp] + NADPH + H+ (R04533, EC 1.1.1.100). Catalysed by 3-oxoacyl-[acyl-carrier protein] reductase: CDL62_16135, fabG (CDL62_16365), CDL62_17730.
3. (3R)-3-Hydroxybutanoyl-[acyl-carrier protein] => But-2-enoyl-[acyl-carrier protein]. (3R)-3-Hydroxybutanoyl-[acyl-carrier protein] <=> But-2-enoyl-[acyl-carrier protein] + H2O (R04428, EC 4.2.1.59). Catalysed by UDP-3-O-[3-hydroxymyristoyl] N-acetylglucosamine deacetylase / 3-hydroxyacyl-[acyl-carrier-protein] dehydratase: CDL62_10330.
4. But-2-enoyl-[acyl-carrier protein] => Butyryl-[acp]. Butyryl-[acp] + NAD+ <=> But-2-enoyl-[acyl-carrier protein] + NADH + H+ (R04429, EC 1.3.1.9). Catalysed by enoyl-[acyl-carrier protein] reductase I: CDL62_13515; enoyl-[acyl-carrier protein] reductase II: CDL62_12685. Alternatively: Butyryl-[acp] + NADP+ <=> But-2-enoyl-[acyl-carrier protein] + NADPH + H+ (R04430, EC 1.3.1.10). Catalysed by enoyl-[acyl-carrier protein] reductase I: CDL62_13515.
5. Butyryl-[acp] + Malonyl-[acyl-carrier protein] => 3-Oxohexanoyl-[acp]. Butyryl-[acp] + Malonyl-[acyl-carrier protein] <=> 3-Oxohexanoyl-[acp] + CO2 + Acyl-carrier protein (R04952, EC 2.3.1.179). Catalysed by 3-oxoacyl-[acyl-carrier-protein] synthase II: fabF.
6. 3-Oxohexanoyl-[acp] => (3R)-3-Hydroxyhexanoyl-[acyl-carrier protein]. (3R)-3-Hydroxyhexanoyl-[acyl-carrier protein] + NADP+ <=> 3-Oxohexanoyl-[acp] + NADPH + H+ (R04953, EC 1.1.1.100). Catalysed by 3-oxoacyl-[acyl-carrier protein] reductase: CDL62_16135, fabG, CDL62_17730.
7. (3R)-3-Hydroxyhexanoyl-[acyl-carrier protein] => trans-Hex-2-enoyl-[acp]. (3R)-3-Hydroxyhexanoyl-[acyl-carrier protein] <=> trans-Hex-2-enoyl-[acp] + H2O (R04954, EC 4.2.1.59). Catalysed by UDP-3-O-[3-hydroxymyristoyl] N-acetylglucosamine deacetylase / 3-hydroxyacyl-[acyl-carrier-protein] dehydratase: CDL62_10330.
8. trans-Hex-2-enoyl-[acp] => Hexanoyl-[acp]. Hexanoyl-[acp] + NAD+ <=> trans-Hex-2-enoyl-[acp] + NADH + H+ (R04955, EC 1.3.1.9). Catalysed by enoyl-[acyl-carrier protein] reductase I: CDL62_13515; enoyl-[acyl-carrier protein] reductase II: CDL62_12685. Alternatively: Hexanoyl-[acp] + NADP+ <=> trans-Hex-2-enoyl-[acp] + NADPH + H+ (R04956, EC 1.3.1.10). Catalysed by enoyl-[acyl-carrier protein] reductase I: CDL62_13515.
9. Hexanoyl-[acp] + Malonyl-[acyl-carrier protein] => 3-Oxooctanoyl-[acp]. Hexanoyl-[acp] + Malonyl-[acyl-carrier protein] <=> 3-Oxooctanoyl-[acp] + CO2 + Acyl-carrier protein (R04957, EC 2.3.1.179). Catalysed by 3-oxoacyl-[acyl-carrier-protein] synthase II: fabF.
10. 3-Oxooctanoyl-[acp] => (3R)-3-Hydroxyoctanoyl-[acyl-carrier protein]. (3R)-3-Hydroxyoctanoyl-[acyl-carrier protein] + NADP+ <=> 3-Oxooctanoyl-[acp] + NADPH + H+ (R04536, EC 1.1.1.100). Catalysed by 3-oxoacyl-[acyl-carrier protein] reductase: CDL62_16135, fabG, CDL62_17730.
11. (3R)-3-Hydroxyoctanoyl-[acyl-carrier protein] => trans-Oct-2-enoyl-[acp]. (3R)-3-Hydroxyoctanoyl-[acyl-carrier protein] <=> trans-Oct-2-enoyl-[acp] + H2O (R04537, EC 4.2.1.59). Catalysed by UDP-3-O-[3-hydroxymyristoyl] N-acetylglucosamine deacetylase / 3-hydroxyacyl-[acyl-carrier-protein] dehydratase: CDL62_10330.
12. trans-Oct-2-enoyl-[acp] => Octanoyl-[acp]. Octanoyl-[acp] + NAD+ <=> trans-Oct-2-enoyl-[acp] + NADH + H+ (R04958, EC 1.3.1.9). Catalysed by enoyl-[acyl-carrier protein] reductase I: CDL62_13515; enoyl-[acyl-carrier protein] reductase II: CDL62_12685. Alternatively: Octanoyl-[acp] + NADP+ <=> trans-Oct-2-enoyl-[acp] + NADPH + H+ (R04959, EC 1.3.1.10). Catalysed by enoyl-[acyl-carrier protein] reductase I: CDL62_13515.
13. Octanoyl-[acp] + Malonyl-[acyl-carrier protein] => 3-Oxodecanoyl-[acp]. Octanoyl-[acp] + Malonyl-[acyl-carrier protein] <=> 3-Oxodecanoyl-[acp] + CO2 + Acyl-carrier protein (R04960, EC 2.3.1.179). Catalysed by 3-oxoacyl-[acyl-carrier-protein] synthase II: fabF.
14. 3-Oxodecanoyl-[acp] => (3R)-3-Hydroxydecanoyl-[acyl-carrier protein]. (3R)-3-Hydroxydecanoyl-[acyl-carrier protein] + NADP+ <=> 3-Oxodecanoyl-[acp] + NADPH (R04534, EC 1.1.1.100). Catalysed by 3-oxoacyl-[acyl-carrier protein] reductase: CDL62_16135, fabG, CDL62_17730.
15. (3R)-3-Hydroxydecanoyl-[acyl-carrier protein] => trans-Dec-2-enoyl-[acp]. (3R)-3-Hydroxydecanoyl-[acyl-carrier protein] <=> trans-Dec-2-enoyl-[acp] + H2O (R04535, EC 4.2.1.59). Catalysed by UDP-3-O-[3-hydroxymyristoyl] N-acetylglucosamine deacetylase / 3-hydroxyacyl-[acyl-carrier-protein] dehydratase: CDL62_10330.
16. trans-Dec-2-enoyl-[acp] => Decanoyl-[acp]. Decanoyl-[acp] + NAD+ <=> trans-Dec-2-enoyl-[acp] + NADH + H+ (R04961, EC 1.3.1.9). Catalysed by enoyl-[acyl-carrier protein] reductase I: CDL62_13515; enoyl-[acyl-carrier protein] reductase II: CDL62_12685. Alternatively: Decanoyl-[acp] + NADP+ <=> trans-Dec-2-enoyl-[acp] + NADPH + H+ (R04962, EC 1.3.1.10). Catalysed by enoyl-[acyl-carrier protein] reductase I: CDL62_13515.
17. Decanoyl-[acp] + Malonyl-[acyl-carrier protein] => 3-Oxododecanoyl-[acp]. Decanoyl-[acp] + Malonyl-[acyl-carrier protein] <=> 3-Oxododecanoyl-[acp] + CO2 + Acyl-carrier protein (R04963, EC 2.3.1.179). Catalysed by 3-oxoacyl-[acyl-carrier-protein] synthase II: fabF.
18. 3-Oxododecanoyl-[acp] => (3R)-3-Hydroxydodecanoyl-[acyl-carrier protein]. (3R)-3-Hydroxydodecanoyl-[acyl-carrier protein] + NADP+ <=> 3-Oxododecanoyl-[acp] + NADPH + H+ (R04964, EC 1.1.1.100). Catalysed by 3-oxoacyl-[acyl-carrier protein] reductase: CDL62_16135, fabG, CDL62_17730.
19. (3R)-3-Hydroxydodecanoyl-[acyl-carrier protein] => trans-Dodec-2-enoyl-[acp]. (3R)-3-Hydroxydodecanoyl-[acyl-carrier protein] <=> trans-Dodec-2-enoyl-[acp] + H2O (R04965, EC 4.2.1.59). Catalysed by UDP-3-O-[3-hydroxymyristoyl] N-acetylglucosamine deacetylase / 3-hydroxyacyl-[acyl-carrier-protein] dehydratase: CDL62_10330.
20. trans-Dodec-2-enoyl-[acp] => Dodecanoyl-[acyl-carrier protein]. Dodecanoyl-[acyl-carrier protein] + NAD+ <=> trans-Dodec-2-enoyl-[acp] + NADH + H+ (R04724, EC 1.3.1.9). Catalysed by enoyl-[acyl-carrier protein] reductase I: CDL62_13515; enoyl-[acyl-carrier protein] reductase II: CDL62_12685. Alternatively: Dodecanoyl-[acyl-carrier protein] + NADP+ <=> trans-Dodec-2-enoyl-[acp] + NADPH + H+ (R04725, EC 1.3.1.10). Catalysed by enoyl-[acyl-carrier protein] reductase I: CDL62_13515.
21. Dodecanoyl-[acyl-carrier protein] + Malonyl-[acyl-carrier protein] => 3-Oxotetradecanoyl-[acp]. Dodecanoyl-[acyl-carrier protein] + Malonyl-[acyl-carrier protein] <=> 3-Oxotetradecanoyl-[acp] + CO2 + Acyl-carrier protein (R04726, EC 2.3.1.179). Catalysed by 3-oxoacyl-[acyl-carrier-protein] synthase II: fabF.
22. 3-Oxotetradecanoyl-[acp] => (3R)-3-Hydroxytetradecanoyl-[acyl-carrier protein]. (3R)-3-Hydroxytetradecanoyl-[acyl-carrier protein] + NADP+ <=> 3-Oxotetradecanoyl-[acp] + NADPH + H+ (R04566, EC 1.1.1.100). Catalysed by 3-oxoacyl-[acyl-carrier protein] reductase: CDL62_16135, fabG, CDL62_17730.
23. (3R)-3-Hydroxytetradecanoyl-[acyl-carrier protein] => trans-Tetradec-2-enoyl-[acp]. (3R)-3-Hydroxytetradecanoyl-[acyl-carrier protein] <=> trans-Tetradec-2-enoyl-[acp] + H2O (R04568, EC 4.2.1.59). Catalysed by UDP-3-O-[3-hydroxymyristoyl] N-acetylglucosamine deacetylase / 3-hydroxyacyl-[acyl-carrier-protein] dehydratase: CDL62_10330.
24. trans-Tetradec-2-enoyl-[acp] => Tetradecanoyl-[acp]. Tetradecanoyl-[acp] + NAD+ <=> trans-Tetradec-2-enoyl-[acp] + NADH + H+ (R04966, EC 1.3.1.9). Catalysed by enoyl-[acyl-carrier protein] reductase I: CDL62_13515; enoyl-[acyl-carrier protein] reductase II: CDL62_12685. Alternatively: Tetradecanoyl-[acp] + NADP+ <=> trans-Tetradec-2-enoyl-[acp] + NADPH + H+ (R04967, EC 1.3.1.10). Catalysed by enoyl-[acyl-carrier protein] reductase I: CDL62_13515.
25. Tetradecanoyl-[acp] + Malonyl-[acyl-carrier protein] => 3-Oxohexadecanoyl-[acp]. Tetradecanoyl-[acp] + Malonyl-[acyl-carrier protein] <=> 3-Oxohexadecanoyl-[acp] + CO2 + Acyl-carrier protein (R04968, EC 2.3.1.179). Catalysed by 3-oxoacyl-[acyl-carrier-protein] synthase II: fabF.
26. 3-Oxohexadecanoyl-[acp] => (3R)-3-Hydroxypalmitoyl-[acyl-carrier protein]. (3R)-3-Hydroxypalmitoyl-[acyl-carrier protein] + NADP+ <=> 3-Oxohexadecanoyl-[acp] + NADPH + H+ (R04543, EC 1.1.1.100). Catalysed by 3-oxoacyl-[acyl-carrier protein] reductase: CDL62_16135, fabG, CDL62_17730.
27. (3R)-3-Hydroxypalmitoyl-[acyl-carrier protein] => trans-Hexadec-2-enoyl-[acp]. (3R)-3-Hydroxypalmitoyl-[acyl-carrier protein] <=> trans-Hexadec-2-enoyl-[acp] + H2O (R04544, EC 4.2.1.59). Catalysed by UDP-3-O-[3-hydroxymyristoyl] N-acetylglucosamine deacetylase / 3-hydroxyacyl-[acyl-carrier-protein] dehydratase: CDL62_10330.
28. trans-Hexadec-2-enoyl-[acp] => Hexadecanoyl-[acp]. Hexadecanoyl-[acp] + NAD+ <=> trans-Hexadec-2-enoyl-[acp] + NADH + H+ (R04969, EC 1.3.1.9). Catalysed by enoyl-[acyl-carrier protein] reductase I: CDL62_13515; enoyl-[acyl-carrier protein] reductase II: CDL62_12685. Alternatively: Hexadecanoyl-[acp] + NADP+ <=> trans-Hexadec-2-enoyl-[acp] + NADPH + H+ (R04970, EC 1.3.1.10). Catalysed by enoyl-[acyl-carrier protein] reductase I: CDL62_13515.

[Fatty acid biosynthesis, initiation (module M00082, partly present)]
1. Acetyl-CoA => Malonyl-CoA. ATP + Acetyl-CoA + HCO3- <=> ADP + Orthophosphate + Malonyl-CoA (R00742, EC 6.4.1.2). Catalysed by acetyl-CoA carboxylase, biotin carboxylase subunit: accC (CDL62_16100).
2. Malonyl-CoA => Malonyl-[acyl-carrier protein]. Malonyl-CoA + Acyl-carrier protein <=> CoA + Malonyl-[acyl-carrier protein] (R01626, EC 2.3.1.39). Catalysed by [acyl-carrier-protein] S-malonyltransferase: fabD (CDL62_04665).
3. From the substrate of step 1: Acetyl-CoA => Acetyl-[acyl-carrier protein]. Reaction R01624.
4. Acetyl-[acyl-carrier protein] + Malonyl-[acyl-carrier protein] => Acetoacetyl-[acp]. Reaction R04355 (fabF), as in step 1 of module M00083.
  Alternative to steps 3-4: Acetyl-CoA + Malonyl-[acyl-carrier protein] => Acetoacetyl-[acp]. Acetyl-CoA + Malonyl-[acyl-carrier protein] <=> Acetoacetyl-[acp] + CoA + CO2 (R10707, EC 2.3.1.180). Catalysed by 3-oxoacyl-[acyl-carrier-protein] synthase III: CDL62_07325, CDL62_09680.

[Further reactions]
  Hexadecanoic acid => Palmitoyl-CoA. ATP + Hexadecanoic acid + CoA <=> AMP + Palmitoyl-CoA + Diphosphate (R01280, EC 6.2.1.3). Catalysed by long-chain-fatty-acid---CoA ligase: CDL62_04330, CDL62_07070, CDL62_11285, CDL62_14200, CDL62_14305.
  Hexadecanoyl-[acp] => 3-Oxostearoyl-[acp]. Hexadecanoyl-[acp] + Malonyl-[acyl-carrier protein] <=> 3-Oxostearoyl-[acp] + Acyl-carrier protein + CO2 (R07762, EC 2.3.1.179). Catalysed by 3-oxoacyl-[acyl-carrier-protein] synthase II: fabF.
  3-Oxostearoyl-[acp] => (3R)-3-Hydroxyoctadecanoyl-[acyl-carrier protein]. 3-Oxostearoyl-[acp] + NADPH + H+ <=> (3R)-3-Hydroxyoctadecanoyl-[acyl-carrier protein] + NADP+ (R07763, EC 1.1.1.100). Catalysed by 3-oxoacyl-[acyl-carrier protein] reductase: CDL62_16135, fabG, CDL62_17730.
  (2E)-Octadecenoyl-[acp] => Octadecanoyl-[acyl-carrier protein]. (2E)-Octadecenoyl-[acp] + NADH + H+ <=> Octadecanoyl-[acyl-carrier protein] + NAD+ (R07765, EC 1.3.1.9). Catalysed by enoyl-[acyl-carrier protein] reductase I: CDL62_13515; enoyl-[acyl-carrier protein] reductase II: CDL62_12685.

[Modules complete in this genome]
  beta-Oxidation, acyl-CoA synthesis (M00086)
  Fatty acid biosynthesis, elongation (M00083)
